2-Oxocarboxylic acid metabolism - Alteromonas mediterranea UM4b
KEGG pathway amad01210
Organism: Alteromonas mediterranea UM4b (Prokaryotes > Bacteria > other Gammaproteobacteria > Alteromonas)
Projected from a reference pathway through KEGG orthologs, so not all of it need apply to this organism.
Class: Pathway map

2-Oxocarboxylic acids, also called 2-oxo acids and alpha-keto acids, are the most elementary set of metabolites that includes pyruvate (2-oxopropanoate), 2-oxobutanoate, oxaloacetate (2-oxosuccinate) and 2-oxoglutarate. This diagram illustrates the architecture of chain extension and modification reaction modules for 2-oxocarboxylic acids. The chain extension module RM001 is a tricarboxylic pathway where acetyl-CoA derived carbon is used to extend the chain length by one. The chain modification modules RM002 (including RM032) and RM033, together with a reductive amination step (RC00006 or RC00036), generate basic and branched-chain amino acids, respectively. The modification module RM030 is used in the biosynthesis of glucosinolates, a class of plant secondary metabolites, for conversion to oxime followed by addition of thio-glucose moiety. Furthermore, the chain extension from 2-oxoadipate to 2-oxosuberate is followed by coenzyme B biosynthesis in methonogenic archaea.

Valine/isoleucine biosynthesis, pyruvate => valine / 2-oxobutanoate => isoleucine (module M00019, complete in this genome):
(1) Pyruvate => (S)-2-Acetolactate. (S)-2-Acetolactate + CO2 <=> 2 Pyruvate (R00226, EC 2.2.1.6). Catalysed by acetolactate synthase I/II/III large subunit: I636_02545; acetolactate synthase I/III small subunit: I636_02550.
(2) (S)-2-Acetolactate <=> 3-Hydroxy-3-methyl-2-oxobutanoic acid (R05071, EC 1.1.1.86). Catalysed by ketol-acid reductoisomerase: I636_19115.
(3) 3-Hydroxy-3-methyl-2-oxobutanoic acid => (R)-2,3-Dihydroxy-3-methylbutanoate. (R)-2,3-Dihydroxy-3-methylbutanoate + NADP+ <=> 3-Hydroxy-3-methyl-2-oxobutanoic acid + NADPH + H+ (R04440, EC 1.1.1.86). Catalysed by ketol-acid reductoisomerase: I636_19115.
- Alternative to steps 2-3: (S)-2-Acetolactate => (R)-2,3-Dihydroxy-3-methylbutanoate. (R)-2,3-Dihydroxy-3-methylbutanoate + NADP+ <=> (S)-2-Acetolactate + NADPH + H+ (R04439, EC 1.1.1.86). Catalysed by ketol-acid reductoisomerase: I636_19115.
(4) (R)-2,3-Dihydroxy-3-methylbutanoate => 3-Methyl-2-oxobutanoic acid. (R)-2,3-Dihydroxy-3-methylbutanoate <=> 3-Methyl-2-oxobutanoic acid + H2O (R04441, EC 4.2.1.9). Catalysed by dihydroxy-acid dehydratase: I636_19095.
(5) 3-Methyl-2-oxobutanoic acid <=> L-Valine. L-Valine + 2-Oxoglutarate <=> 3-Methyl-2-oxobutanoic acid + L-Glutamate (R01214, EC 2.6.1.42). Catalysed by branched-chain amino acid aminotransferase: I636_01995.
(6) New starting compound: 2-Oxobutanoate => (S)-2-Aceto-2-hydroxybutanoate. Pyruvate + 2-Oxobutanoate <=> (S)-2-Aceto-2-hydroxybutanoate + CO2 (R08648, EC 2.2.1.6). Catalysed by acetolactate synthase I/II/III large subunit: I636_02545; acetolactate synthase I/III small subunit: I636_02550.
(7) (S)-2-Aceto-2-hydroxybutanoate <=> (R)-3-Hydroxy-3-methyl-2-oxopentanoate (R05069, EC 1.1.1.86). Catalysed by ketol-acid reductoisomerase: I636_19115.
(8) (R)-3-Hydroxy-3-methyl-2-oxopentanoate => (R)-2,3-Dihydroxy-3-methylpentanoate. (R)-2,3-Dihydroxy-3-methylpentanoate + NADP+ <=> (R)-3-Hydroxy-3-methyl-2-oxopentanoate + NADPH + H+ (R05068, EC 1.1.1.86). Catalysed by ketol-acid reductoisomerase: I636_19115.
(9) (R)-2,3-Dihydroxy-3-methylpentanoate => (S)-3-Methyl-2-oxopentanoic acid. (R)-2,3-Dihydroxy-3-methylpentanoate <=> (S)-3-Methyl-2-oxopentanoic acid + H2O (R05070, EC 4.2.1.9). Catalysed by dihydroxy-acid dehydratase: I636_19095.
(10) (S)-3-Methyl-2-oxopentanoic acid <=> L-Isoleucine. L-Isoleucine + 2-Oxoglutarate <=> (S)-3-Methyl-2-oxopentanoic acid + L-Glutamate (R02199, EC 2.6.1.42). Catalysed by branched-chain amino acid aminotransferase: I636_01995.

Citrate cycle, first carbon oxidation, oxaloacetate => 2-oxoglutarate (module M00010, complete in this genome):
(1) Oxaloacetate + Acetyl-CoA => Citrate. Citrate + CoA <=> Acetyl-CoA + H2O + Oxaloacetate (R00351, EC 2.3.3.1, 2.3.3.5). Catalysed by citrate synthase: I636_09875; 2-methylcitrate synthase: I636_15030.
(2) Citrate => Isocitrate. Citrate <=> cis-Aconitate + H2O (R01325, EC 4.2.1.3). Catalysed by aconitate hydratase 2 / 2-methylisocitrate dehydratase: I636_03625, I636_03645; aconitate hydratase A / 2-methylisocitrate dehydratase: I636_02010. Then: Isocitrate <=> cis-Aconitate + H2O (R01900, EC 4.2.1.3). Catalysed by aconitate hydratase 2 / 2-methylisocitrate dehydratase: I636_03625, I636_03645; aconitate hydratase A / 2-methylisocitrate dehydratase: I636_02010. Alternatively: Citrate <=> Isocitrate (R01324, EC 4.2.1.3). Catalysed by aconitate hydratase 2 / 2-methylisocitrate dehydratase: I636_03625, I636_03645; aconitate hydratase A / 2-methylisocitrate dehydratase: I636_02010.
(3) Isocitrate => 2-Oxoglutarate. Isocitrate + NADP+ <=> Oxalosuccinate + NADPH + H+ (R01899, EC 1.1.1.42). Catalysed by isocitrate dehydrogenase: I636_09330. Then: Oxalosuccinate <=> 2-Oxoglutarate + CO2 (R00268, EC 1.1.1.42). Catalysed by isocitrate dehydrogenase: I636_09330. Alternatively: Isocitrate + NADP+ <=> 2-Oxoglutarate + CO2 + NADPH + H+ (R00267, EC 1.1.1.42). Catalysed by isocitrate dehydrogenase: I636_09330. Alternatively: Isocitrate + NAD+ <=> 2-Oxoglutarate + CO2 + NADH + H+ (R00709, EC 1.1.1.41). Catalysed by isocitrate dehydrogenase (NAD+): I636_04735.

Leucine biosynthesis, 2-oxoisovalerate => 2-oxoisocaproate (module M00432, complete in this genome):
(1) 3-Methyl-2-oxobutanoic acid + Acetyl-CoA => alpha-Isopropylmalate. alpha-Isopropylmalate + CoA <=> Acetyl-CoA + 3-Methyl-2-oxobutanoic acid + H2O (R01213, EC 2.3.3.13). Catalysed by 2-isopropylmalate synthase: I636_04565.
(2) alpha-Isopropylmalate => (2R,3S)-3-Isopropylmalate. alpha-Isopropylmalate <=> 2-Isopropylmaleate + H2O (R03968, EC 4.2.1.33). Catalysed by 3-isopropylmalate/(R)-2-methylmalate dehydratase large subunit: I636_04555; 3-isopropylmalate/(R)-2-methylmalate dehydratase small subunit: leuD (I636_04550). Then: (2R,3S)-3-Isopropylmalate <=> 2-Isopropylmaleate + H2O (R04001, EC 4.2.1.33). Catalysed by 3-isopropylmalate/(R)-2-methylmalate dehydratase large subunit: I636_04555; 3-isopropylmalate/(R)-2-methylmalate dehydratase small subunit: leuD.
(3) (2R,3S)-3-Isopropylmalate => 4-Methyl-2-oxopentanoate. (2R,3S)-3-Isopropylmalate + NAD+ <=> (2S)-2-Isopropyl-3-oxosuccinate + NADH + H+ (R04426, EC 1.1.1.85). Catalysed by 3-isopropylmalate dehydrogenase: I636_04560. Then: 4-Methyl-2-oxopentanoate + CO2 <=> (2S)-2-Isopropyl-3-oxosuccinate (R01652). Non-enzymatic.

Ornithine biosynthesis, glutamate => ornithine (module M00028, partly present):
(1) L-Glutamate => N-Acetyl-L-glutamate. Acetyl-CoA + L-Glutamate <=> CoA + N-Acetyl-L-glutamate (R00259, EC 2.3.1.1). Catalysed by amino-acid N-acetyltransferase: I636_02400.
(2) N-Acetyl-L-glutamate => N-Acetyl-L-glutamate 5-phosphate. ATP + N-Acetyl-L-glutamate <=> ADP + N-Acetyl-L-glutamate 5-phosphate (R02649, EC 2.7.2.8). Catalysed by acetylglutamate kinase: I636_02420.
(3) N-Acetyl-L-glutamate 5-phosphate => N-Acetyl-L-glutamate 5-semialdehyde. N-Acetyl-L-glutamate 5-semialdehyde + Orthophosphate + NADP+ <=> N-Acetyl-L-glutamate 5-phosphate + NADPH + H+ (R03443, EC 1.2.1.38). Catalysed by N-acetyl-gamma-glutamyl-phosphate reductase: argC (I636_02425).
(4) N-Acetyl-L-glutamate 5-semialdehyde => N-Acetylornithine. N-Acetylornithine + 2-Oxoglutarate <=> N-Acetyl-L-glutamate 5-semialdehyde + L-Glutamate (R02283, EC 2.6.1.11). Catalysed by acetylornithine/N-succinyldiaminopimelate aminotransferase: argD (I636_02265).
(5) N-Acetylornithine => L-Ornithine. Reaction R00669 or R02282. No gene is listed for this step.

Isoleucine biosynthesis, pyruvate => 2-oxobutanoate (module M00535, partly present):
(1) Pyruvate => (R)-2-Methylmalate. Reaction R07399. No gene is listed for this step.
(2) (R)-2-Methylmalate => 2-Methylmaleate. (R)-2-Methylmalate <=> 2-Methylmaleate + H2O (R03896, EC 4.2.1.35). Catalysed by 3-isopropylmalate/(R)-2-methylmalate dehydratase large subunit: I636_04555; 3-isopropylmalate/(R)-2-methylmalate dehydratase small subunit: leuD.
(3) 2-Methylmaleate => D-erythro-3-Methylmalate. 2-Methylmaleate + H2O <=> D-erythro-3-Methylmalate (R03898, EC 4.2.1.35). Catalysed by 3-isopropylmalate/(R)-2-methylmalate dehydratase large subunit: I636_04555; 3-isopropylmalate/(R)-2-methylmalate dehydratase small subunit: leuD.
(4) D-erythro-3-Methylmalate => 2-Oxobutanoate. 2-Oxobutanoate + CO2 + NADH + H+ <=> D-erythro-3-Methylmalate + NAD+ (R00994, EC 1.1.1.85). Catalysed by 3-isopropylmalate dehydrogenase: I636_04560.

Further reactions:
- L-Aspartate => 4-Phospho-L-aspartate. ATP + L-Aspartate <=> ADP + 4-Phospho-L-aspartate (R00480, EC 2.7.2.4). Catalysed by aspartate kinase: I636_03655.
- 4-Phospho-L-aspartate => L-Aspartate 4-semialdehyde. L-Aspartate 4-semialdehyde + Orthophosphate + NADP+ <=> 4-Phospho-L-aspartate + NADPH + H+ (R02291, EC 1.2.1.11). Catalysed by aspartate-semialdehyde dehydrogenase: I636_07095, I636_12285.
- 2-Oxoglutarate <=> L-Glutamate. L-Alanine + 2-Oxoglutarate <=> Pyruvate + L-Glutamate (R00258, EC 2.6.1.2). Catalysed by alanine-synthesizing transaminase: I636_11225.
- Links 2-Oxoglutarate + L-Phenylalanine and L-Glutamate + Phenylpyruvate. L-Phenylalanine + 2-Oxoglutarate <=> Phenylpyruvate + L-Glutamate (R00694, EC 2.6.1.1). Catalysed by aspartate aminotransferase: I636_11060.
- Links 2-Oxoglutarate + L-Tyrosine and L-Glutamate + 3-(4-Hydroxyphenyl)pyruvate. L-Tyrosine + 2-Oxoglutarate <=> 3-(4-Hydroxyphenyl)pyruvate + L-Glutamate (R00734, EC 2.6.1.1). Catalysed by aspartate aminotransferase: I636_11060.
- 2-Oxoglutarate => Succinyl-CoA. 2-Oxoglutarate + CoA + NAD+ <=> Succinyl-CoA + CO2 + NADH + H+ (R08549, EC 1.2.1.105). Catalysed by 2-oxoglutarate dehydrogenase E1 component: sucA (I636_09900); dihydrolipoyl dehydrogenase: I636_06025, I636_14395; 2-oxoglutarate dehydrogenase E2 component (dihydrolipoamide succinyltransferase): I636_09905.
- 2-Oxoadipate => Glutaryl-CoA. 2-Oxoadipate + CoA + NAD+ <=> Glutaryl-CoA + CO2 + NADH + H+ (R01933, EC 1.2.1.-). Catalysed by dihydrolipoyl dehydrogenase: I636_06025, I636_14395; 2-oxoglutarate dehydrogenase E2 component (dihydrolipoamide succinyltransferase): I636_09905.
- Pyruvate => Acetyl-CoA. Pyruvate + CoA + NAD+ <=> Acetyl-CoA + CO2 + NADH + H+ (R00209, EC 1.2.1.104). Catalysed by pyruvate dehydrogenase E1 component: aceE (I636_14405); dihydrolipoyl dehydrogenase: I636_06025, I636_14395; pyruvate dehydrogenase E2 component (dihydrolipoyllysine-residue acetyltransferase): I636_14400.
- 3-Methyl-2-oxobutanoic acid => 2-Methylpropanoyl-CoA. 3-Methyl-2-oxobutanoic acid + CoA + NAD+ <=> 2-Methylpropanoyl-CoA + CO2 + NADH + H+ (R01210, EC 1.2.1.25). Catalysed by 2-oxoisovalerate dehydrogenase E1 component subunit alpha: I636_10240; 2-oxoisovalerate dehydrogenase E1 component subunit beta: I636_10245; dihydrolipoyl dehydrogenase: I636_06025, I636_14395; 2-oxoisovalerate dehydrogenase E2 component (dihydrolipoyl transacylase): I636_10250.
- 2-Oxobutanoate <=> (S)-2-Aminobutanoate. (S)-2-Aminobutanoate + 2-Oxoglutarate <=> 2-Oxobutanoate + L-Glutamate (R10991, EC 2.6.1.42). Catalysed by branched-chain amino acid aminotransferase: I636_01995.
- (S)-3-Methyl-2-oxopentanoic acid => (S)-2-Methylbutanoyl-CoA. (S)-3-Methyl-2-oxopentanoic acid + CoA + NAD+ <=> (S)-2-Methylbutanoyl-CoA + CO2 + NADH + H+ (R03171, EC 1.2.1.25). Catalysed by 2-oxoisovalerate dehydrogenase E1 component subunit alpha: I636_10240; 2-oxoisovalerate dehydrogenase E1 component subunit beta: I636_10245; dihydrolipoyl dehydrogenase: I636_06025, I636_14395; 2-oxoisovalerate dehydrogenase E2 component (dihydrolipoyl transacylase): I636_10250.
- Oxaloacetate <=> L-Aspartate. L-Aspartate + 2-Oxoglutarate <=> Oxaloacetate + L-Glutamate (R00355, EC 2.6.1.1). Catalysed by aspartate aminotransferase: I636_11060.
- alpha-Isopropylmalate => (2R,3S)-3-Isopropylmalate. (2R,3S)-3-Isopropylmalate <=> alpha-Isopropylmalate (R10170, EC 4.2.1.33). Catalysed by 3-isopropylmalate/(R)-2-methylmalate dehydratase large subunit: I636_04555; 3-isopropylmalate/(R)-2-methylmalate dehydratase small subunit: leuD.
- (2R,3S)-3-Isopropylmalate => 4-Methyl-2-oxopentanoate. (2R,3S)-3-Isopropylmalate + NAD+ <=> 4-Methyl-2-oxopentanoate + CO2 + NADH + H+ (R10052, EC 1.1.1.85). Catalysed by 3-isopropylmalate dehydrogenase: I636_04560.
- 4-Methyl-2-oxopentanoate <=> L-Leucine. L-Leucine + 2-Oxoglutarate <=> 4-Methyl-2-oxopentanoate + L-Glutamate (R01090, EC 2.6.1.42). Catalysed by branched-chain amino acid aminotransferase: I636_01995.
- 4-Methyl-2-oxopentanoate => 3-Methylbutanoyl-CoA. 4-Methyl-2-oxopentanoate + CoA + NAD+ <=> 3-Methylbutanoyl-CoA + CO2 + NADH + H+ (R01651, EC 1.2.1.25). Catalysed by 2-oxoisovalerate dehydrogenase E1 component subunit alpha: I636_10240; 2-oxoisovalerate dehydrogenase E1 component subunit beta: I636_10245; dihydrolipoyl dehydrogenase: I636_06025, I636_14395; 2-oxoisovalerate dehydrogenase E2 component (dihydrolipoyl transacylase): I636_10250.
- L-Alanine <=> Pyruvate. L-Alanine + Glyoxylate <=> Pyruvate + Glycine (R00369, EC 2.6.1.44). Catalysed by alanine-glyoxylate transaminase / serine-glyoxylate transaminase / serine-pyruvate transaminase: I636_10275.
- 2-(2'-Methylthio)ethylmalic acid <=> 3-(2'-Methylthio)ethylmalic acid (R08620, EC 4.2.1.170). Catalysed by 3-isopropylmalate/(R)-2-methylmalate dehydratase large subunit: I636_04555.
- Links 2-Oxo-5-methylthiopentanoic acid and Homomethionine. 2-Oxo-5-methylthiopentanoic acid + L-Amino acid <=> Homomethionine + 2-Oxo acid (R08622, EC 2.6.1.-). Catalysed by branched-chain amino acid aminotransferase: I636_01995.
- 2-(3'-Methylthio)propylmalic acid <=> 3-(3'-Methylthio)propylmalic acid (R08624, EC 4.2.1.170). Catalysed by 3-isopropylmalate/(R)-2-methylmalate dehydratase large subunit: I636_04555.
- Links 2-Oxo-6-methylthiohexanoic acid and Dihomomethionine. 2-Oxo-6-methylthiohexanoic acid + L-Amino acid <=> Dihomomethionine + 2-Oxo acid (R08626, EC 2.6.1.-). Catalysed by branched-chain amino acid aminotransferase: I636_01995.
- 2-(4'-Methylthio)butylmalic acid <=> 3-(4'-Methylthio)butylmalic acid (R08628, EC 4.2.1.170). Catalysed by 3-isopropylmalate/(R)-2-methylmalate dehydratase large subunit: I636_04555.
- 2-(5'-Methylthio)pentylmalic acid <=> 3-(5'-Methylthio)pentylmalic acid (R08634, EC 4.2.1.170). Catalysed by 3-isopropylmalate/(R)-2-methylmalate dehydratase large subunit: I636_04555.
- 2-(6'-Methylthio)hexylmalic acid <=> 3-(6'-Methylthio)hexylmalic acid (R08641, EC 4.2.1.170). Catalysed by 3-isopropylmalate/(R)-2-methylmalate dehydratase large subunit: I636_04555.
- 2-(7'-Methylthio)heptylmalic acid <=> 3-(7'-Methylthio)heptylmalic acid (R08645, EC 4.2.1.170). Catalysed by 3-isopropylmalate/(R)-2-methylmalate dehydratase large subunit: I636_04555.

Modules complete in this genome:
- Valine/isoleucine biosynthesis, pyruvate => valine / 2-oxobutanoate => isoleucine (M00019)
- Citrate cycle, first carbon oxidation, oxaloacetate => 2-oxoglutarate (M00010)
- Citrate cycle, second carbon oxidation, 2-oxoglutarate => oxaloacetate (M00011)
- Leucine biosynthesis, 2-oxoisovalerate => 2-oxoisocaproate (M00432)
- Pyruvate oxidation, pyruvate => acetyl-CoA (M00307)
